AlgaGEM (anvasquezre/cobrapy_pipeline): Alanine and aspartate metabolism
Organism: an organism or community that the file does not name
24 reactions and 46 genes.

reaction | equation | compartment | EC | gene rule | PMID
R00258_c: alanine aminotransferase, putative | L-Alanine_c + 2-Oxoglutarate_c ⇌ Pyruvate_c + L-Glutamate_c | cytosol | 2.6.1.2 | CHLREDRAFT_206184 | -
R00355_c: aspartate aminotransferase, cytoplasmic isozyme 2 / transaminase A (ASP4) | L-Aspartate_c + 2-Oxoglutarate_c ⇌ Oxaloacetate_c + L-Glutamate_c | cytosol | 2.6.1.1 | CHLREDRAFT_118364 or CHLREDRAFT_126943 or CHLREDRAFT_174097 or CHLREDRAFT_186959 or CHLREDRAFT_191703 | -
R00908_c: CHLREDRAFT_119395 4-aminobutyrate aminotransferase  [SP:A8J4W1_CHLRE] | beta-Alanine + 2-Oxoglutarate_c ⇌ 3-Oxopropanoate + L-Glutamate_c | cytosol | - | CHLREDRAFT_119395 | -
R00258_m: alanine aminotransferase, putative | L-Alanine_m + 2-Oxoglutarate_m ⇌ Pyruvate_m + L-Glutamate_m | mitochondrion | 2.6.1.2 | CHLREDRAFT_206184 | -
R00355_m: aspartate aminotransferase, cytoplasmic isozyme 2 / transaminase A (ASP4) | L-Aspartate_m + 2-Oxoglutarate_m ⇌ Oxaloacetate_m + L-Glutamate_m | mitochondrion | 2.6.1.1 | CHLREDRAFT_118364 or CHLREDRAFT_126943 or CHLREDRAFT_174097 or CHLREDRAFT_186959 or CHLREDRAFT_191703 | -
R00209_m: pyruvate dehydrogenase E1 component alpha subunit, mitochondrial, putative | Pyruvate_m + CoA_m + NAD+ → Acetyl-CoA + CO2_m + NADH | mitochondrion | 1.2.4.1, 1.8.1.4, 2.3.1.12 | At1g24180 or At1g30120 or At1g34430 or At1g48030 or At1g54220 or At1g59900 or At2g34590 or At3g13930 or At3g16950 or At3g17240 or At3g25860 or At3g52200 or At5g50850 | -
R00369_m: alanine--glyoxylate aminotransferase, putative / beta-alanine-pyruvate aminotransferase, putative / AGT, putative | L-Alanine_m + Glyoxylate ⇌ Pyruvate_m + Glycine_m | mitochondrion | 2.6.1.40, 2.6.1.44 | CHLREDRAFT_194541 | -
R00258_p: alanine aminotransferase, putative | L-Alanine + 2-Oxoglutarate_p ⇌ Pyruvate_p + L-Glutamate_p | plastid | 2.6.1.2 | CHLREDRAFT_206184 | -
R00355_p: aspartate aminotransferase, cytoplasmic isozyme 2 / transaminase A (ASP4) | L-Aspartate + 2-Oxoglutarate_p ⇌ Oxaloacetate_p + L-Glutamate_p | plastid | 2.6.1.1 | CHLREDRAFT_118364 or CHLREDRAFT_126943 or CHLREDRAFT_174097 or CHLREDRAFT_186959 or CHLREDRAFT_191703 | -
R00209_p: pyruvate dehydrogenase E1 component alpha subunit, chloroplast | Pyruvate_p + CoA + NAD+ → Acetyl-CoA + CO2_p + NADH | plastid | 1.2.4.1 | At1g01090 | -
R00359_c: CHLREDRAFT_141995 hypothetical protein  [SP:A8I2D2_CHLRE] | D-Aspartate + H2O_c + Oxygen_c → Oxaloacetate_c + NH3_c + H2O2 | cytosol | - | CHLREDRAFT_141995 | -
R03038_c: aminoacyl-tRNA synthetase family protein | ATP_c + L-Alanine_c + tRNA(Ala) ⇌ AMP_c + Pyrophosphate_c + L-Alanyl-tRNA | cytosol | 6.1.1.7 | CHLREDRAFT_119554 or CHLREDRAFT_38643 | -
R01083_c: adenylosuccinate lyase, putative / adenylosuccinase, putative | N6-(1,2-Dicarboxyethyl)-AMP ⇌ Fumarate + AMP_c | cytosol | 4.3.2.2 | CHLREDRAFT_99287 | -
R01954_c: arginosuccinate synthase family | ATP_c + L-Citrulline_c + L-Aspartate_c ⇌ AMP_c + Pyrophosphate_c + N-(L-Arginino)succinate | cytosol | 6.3.4.5 | CHLREDRAFT_58140 | -
R01086_c: argininosuccinate lyase (AtArgH) | N-(L-Arginino)succinate ⇌ Fumarate + L-Arginine_c | cytosol | 4.3.2.1 | CHLREDRAFT_101662 | -
R00485_c: asparaginase | L-Asparagine_c + H2O_c → L-Aspartate_c + NH3_c | cytosol | 3.5.1.1 | At5g08100 | -
R00489_c: glutamate decarboxylase 2 (GAD 2) | L-Aspartate_c → beta-Alanine + CO2_c | cytosol | 4.1.1.15 | At1g65960 or At2g02000 or At2g02010 or At3g17760 or At5g17330 | -
R00578_c: asparagine synthetase 1 [glutamine-hydrolyzing] / glutamine-dependent asparagine synthetase 1 (ASN1) | ATP_c + L-Aspartate_c + L-Glutamine_c + H2O_c → AMP_c + Pyrophosphate_c + L-Asparagine_c + L-Glutamate_c | cytosol | - | CHLREDRAFT_140252 or CHLREDRAFT_167865 | -
R03648_c: asparaginyl-tRNA synthetase, cytoplasmic, putative / asparagine-tRNA ligase, putative | ATP_c + L-Asparagine_c + tRNA(Asn) → AMP_c + Pyrophosphate_c + L-Asparaginyl-tRNA(Asn) | cytosol | 6.1.1.22 | CHLREDRAFT_117306 | -
R01135_c: adenylosuccinate synthetase (ADSS) | GTP_c + IMP + L-Aspartate_c ⇌ GDP + Orthophosphate_c + N6-(1,2-Dicarboxyethyl)-AMP | cytosol | 6.3.4.4 | CHLREDRAFT_196727 | -
R01397_c: aspartate carabmoyltransferase, chloroplast / aspartate transcarbamylase / ATCase (PYRB) | Carbamoyl phosphate + L-Aspartate_c → Orthophosphate_c + N-Carbamoyl-L-aspartate | cytosol | 2.1.3.2 | CHLREDRAFT_31 | -
R03647_c: aspartyl-tRNA synthetase, putative / aspartate--tRNA ligase, putative | ATP_c + L-Aspartate_c + tRNA(Asn) → AMP_c + Pyrophosphate_c + L-Aspartyl-tRNA(Asn) | cytosol | 6.1.1.12 | At4g26870 or At4g31180 or At4g33760 | -
R04212_c: CHLREDRAFT_117553 hypothetical protein  [SP:A8IV25_CHLRE] | L-Aspartyl-tRNA(Asn) + L-Glutamine_c + ATP_c + H2O_c → L-Asparaginyl-tRNA(Asn) + L-Glutamate_c + Orthophosphate_c + ADP_c | cytosol | 6.3.5.- | CHLREDRAFT_117553 or CHLREDRAFT_188401 | -
R05577_c: aspartyl-tRNA synthetase, putative / aspartate--tRNA ligase, putative | tRNA(Asp) + L-Aspartate_c + ATP_c → L-Aspartyl-tRNA(Asp) + Pyrophosphate_c + AMP_c | cytosol | 6.1.1.12 | CHLREDRAFT_191617 or CHLREDRAFT_196583 | -